Cardiolipin Biosynthesis CL(16:0/22:6(4Z,7Z,10Z,13Z,16Z,19Z)/20:5(5Z,8Z,11Z,14Z,17Z)/22:5(7Z,10Z,13Z,16Z,19Z)) (SMP0208262)

Organism: Homo sapiens
Category: Metabolite Pathway / Metabolic

Description:
Cardiolipin (CL) is an important component of the inner mitochondrial membrane where it constitutes about 20% of the total lipid composition. It is essential for the optimal function of numerous enzymes that are involved in mitochondrial energy metabolism (Wikipedia). Cardiolipin biosynthesis occurs mainly in the mitochondria, but there also exists an alternative synthesis route for CDP-diacylglycerol that takes place in the endoplasmic reticulum. This second route may supplement this pathway. All membrane-localized enzymes are coloured dark green in the image. First, dihydroxyacetone phosphate (or glycerone phosphate) from glycolysis is used by the cytosolic enzyme glycerol-3-phosphate dehydrogenase [NAD(+)] to synthesize sn-glycerol 3-phosphate. Second, the mitochondrial outer membrane enzyme glycerol-3-phosphate acyltransferase esterifies an acyl-group to the sn-1 position of sn-glycerol 3-phosphate to form 1-acyl-sn-glycerol 3-phosphate (lysophosphatidic acid or LPA). Third, the enzyme 1-acyl-sn-glycerol-3-phosphate acyltransferase converts LPA into phosphatidic acid (PA or 1,2-diacyl-sn-glycerol 3-phosphate) by esterifying an acyl-group to the sn-2 position of the glycerol backbone. PA is then transferred to the inner mitochondrial membrane to continue cardiolipin synthesis. Fourth, magnesium-dependent phosphatidate cytidylyltransferase catalyzes the conversion of PA into CDP-diacylglycerol. Fifth, CDP-diacylglycerol--glycerol-3-phosphate 3-phosphatidyltransferase synthesizes phosphatidylglycerophosphate (PGP). Sixth, phosphatidylglycerophosphatase and protein-tyrosine phosphatase dephosphorylates PGP to form phosphatidylglycerol (PG). Last, cardiolipin synthase catalyzes the synthesis of cardiolipin by transferring a phosphatidyl group from a second CDP-diacylglycerol to PG. It requires a divalent metal cation cofactor.

Proteins:
Glycerol-3-phosphate dehydrogenase [NAD(+)], cytoplasmic (GPD1, P21695); 1-Acyl-sn-glycerol-3-phosphate acyltransferase epsilon (AGPAT5, Q9NUQ2); Phosphatidate cytidylyltransferase 2 (CDS2, O95674); CDP-diacylglycerol--glycerol-3-phosphate 3-phosphatidyltransferase, mitochondrial (PGS1, Q32NB8); Phosphatidylglycerophosphatase and protein-tyrosine phosphatase 1 (PTPMT1, Q8WUK0); Cardiolipin synthase (CRLS1, Q9UJA2); Glycerol-3-phosphate acyltransferase

Genes in the diagram:
GPAM

Metabolites:
CDP-DG(16:0/22:6(4Z,7Z,10Z,13Z,16Z,19Z)); Coenzyme A; Cytidine monophosphate; Cytidine triphosphate; Dihydroxyacetone phosphate; Docosahexaenoyl-CoA; Glycerol 3-phosphate; Hydrogen Ion; LysoPA(16:0/0:0); NAD; NADH; PA(16:0/22:6(4Z,7Z,10Z,13Z,16Z,19Z)); PG(16:0/16:0); PGP(16:0/22:6(4Z,7Z,10Z,13Z,16Z,19Z)); Phosphate; Pyrophosphate; Water

Reactions among these elements:
1. Dihydroxyacetone phosphate + NADH => Glycerol 3-phosphate + NAD; catalyst: Glycerol-3-phosphate dehydrogenase [NAD(+)], cytoplasmic (GPD1)
2. LysoPA(16:0/0:0) + Docosahexaenoyl-CoA => PA(16:0/22:6(4Z,7Z,10Z,13Z,16Z,19Z)) + Coenzyme A; catalyst: 1-Acyl-sn-glycerol-3-phosphate acyltransferase epsilon (AGPAT5)
3. Cytidine triphosphate + PA(16:0/22:6(4Z,7Z,10Z,13Z,16Z,19Z)) => Pyrophosphate + CDP-DG(16:0/22:6(4Z,7Z,10Z,13Z,16Z,19Z)); catalyst: Phosphatidate cytidylyltransferase 2 (CDS2)
4. CDP-DG(16:0/22:6(4Z,7Z,10Z,13Z,16Z,19Z)) + Glycerol 3-phosphate => PGP(16:0/22:6(4Z,7Z,10Z,13Z,16Z,19Z)) + Cytidine monophosphate; catalyst: CDP-diacylglycerol--glycerol-3-phosphate 3-phosphatidyltransferase, mitochondrial (PGS1)

References:
PMID 16678169, PMID 21173190, PMID 22409430, PMID 16460752, PMID 24549054, PMID 7772607, PMID 14702039, PMID 17974005